A KEGG organism pathway
Organism: Streptomyces yangpuensis (Prokaryotes > Bacteria > Actinomycetota > Streptomyces) (part 1 of 2)
Derived from the reference map by orthology, which does not show that the pathway is active here.

Reaction sequence 1
Step 1: beta-D-Glucose 6-phosphate <=> D-Glucono-1,5-lactone 6-phosphate. beta-D-Glucose 6-phosphate + NADP+ <=> D-Glucono-1,5-lactone 6-phosphate + NADPH + H+ (R02736, EC 1.1.1.363, 1.1.1.49). Catalysed by glucose-6-phosphate 1-dehydrogenase: zwf (NRK68_08595). Alternatively: beta-D-Glucose 6-phosphate + NAD+ <=> D-Glucono-1,5-lactone 6-phosphate + NADH + H+ (R10907, EC 1.1.1.363). Catalysed by glucose-6-phosphate 1-dehydrogenase: zwf.
Step 2: D-Glucono-1,5-lactone 6-phosphate <=> 6-Phospho-D-gluconate. D-Glucono-1,5-lactone 6-phosphate + H2O <=> 6-Phospho-D-gluconate (R02035, EC 3.1.1.31). Catalysed by 6-phosphogluconolactonase: pgl (NRK68_08605).
Step 3: 6-Phospho-D-gluconate <=> D-Ribulose 5-phosphate. 6-Phospho-D-gluconate + NADP+ <=> D-Ribulose 5-phosphate + CO2 + NADPH + H+ (R01528, EC 1.1.1.44). Catalysed by 6-phosphogluconate dehydrogenase: gnd (NRK68_17065), gndA (NRK68_29825). Alternatively: 6-Phospho-D-gluconate + NAD+ <=> D-Ribulose 5-phosphate + CO2 + NADH + H+ (R10221, EC 1.1.1.343). Catalysed by 6-phosphogluconate dehydrogenase: gnd, gndA.
Step 4: D-Ribulose 5-phosphate <=> D-Xylulose 5-phosphate (R01529, EC 5.1.3.1). Catalysed by ribulose-phosphate 3-epimerase: rpe (NRK68_06440).
Step 5: From the product of step 3: D-Ribulose 5-phosphate <=> D-Ribose 5-phosphate. D-Ribose 5-phosphate <=> D-Ribulose 5-phosphate (R01056, EC 5.3.1.6). Catalysed by ribose 5-phosphate isomerase B: NRK68_02070, NRK68_11860.
Step 6: D-Ribose 5-phosphate + D-Xylulose 5-phosphate <=> Sedoheptulose 7-phosphate + D-Glyceraldehyde 3-phosphate. Sedoheptulose 7-phosphate + D-Glyceraldehyde 3-phosphate <=> D-Ribose 5-phosphate + D-Xylulose 5-phosphate (R01641, EC 2.2.1.1). Catalysed by transketolase: tkt (NRK68_08585).
Step 7: Sedoheptulose 7-phosphate + D-Glyceraldehyde 3-phosphate <=> D-Erythrose 4-phosphate + D-Fructose 6-phosphate (R08575, EC 2.2.1.2). Catalysed by transaldolase: tal (NRK68_08590).
Step 8: D-Erythrose 4-phosphate + D-Xylulose 5-phosphate <=> D-Fructose 6-phosphate + D-Glyceraldehyde 3-phosphate. D-Fructose 6-phosphate + D-Glyceraldehyde 3-phosphate <=> D-Erythrose 4-phosphate + D-Xylulose 5-phosphate (R01067, EC 2.2.1.1). Catalysed by transketolase: tkt.
Step 9: D-Fructose 6-phosphate <=> alpha-D-Glucose 6-phosphate. alpha-D-Glucose 6-phosphate <=> D-Fructose 6-phosphate (R13199, EC 5.3.1.9). Catalysed by glucose-6-phosphate isomerase: pgi (NRK68_08610).
Step 10: alpha-D-Glucose 6-phosphate <=> beta-D-Glucose 6-phosphate (R02739, EC 5.3.1.9). Catalysed by glucose-6-phosphate isomerase: pgi.

Reaction sequence 2
Step 1: Sulfate <=> Adenylyl sulfate. ATP + Sulfate <=> Diphosphate + Adenylyl sulfate (R00529, EC 2.7.7.4). Catalysed by sulfate adenylyltransferase subunit 1: NRK68_27035; sulfate adenylyltransferase subunit 2: cysD (NRK68_27040).
Step 2: Adenylyl sulfate <=> 3'-Phosphoadenylyl sulfate. ATP + Adenylyl sulfate <=> ADP + 3'-Phosphoadenylyl sulfate (R00509, EC 2.7.1.25). Catalysed by adenylylsulfate kinase: cysC (NRK68_27045).
Step 3: 3'-Phosphoadenylyl sulfate <=> Sulfite. Thioredoxin + 3'-Phosphoadenylyl sulfate <=> Thioredoxin disulfide + Sulfite + Adenosine 3',5'-bisphosphate (R02021, EC 1.8.4.8). Catalysed by phosphoadenosine phosphosulfate reductase: NRK68_27050.
Step 4: Sulfite <=> Hydrogen sulfide. Hydrogen sulfide + 6 Oxidized ferredoxin + 3 H2O <=> Sulfite + 6 Reduced ferredoxin + 6 H+ (R00859, EC 1.8.7.1). Catalysed by sulfite reductase (ferredoxin): NRK68_27060.

Reaction sequence 3
Step 1: Acetyl-CoA <=> Acetyl phosphate. Acetyl-CoA + Orthophosphate <=> CoA + Acetyl phosphate (R00230, EC 2.3.1.8). Catalysed by phosphate acetyltransferase: pta (NRK68_23750).
Step 2: Acetyl phosphate <=> Acetate. ATP + Acetate <=> ADP + Acetyl phosphate (R00315, EC 2.7.2.1). Catalysed by acetate kinase: NRK68_23745.

Reaction sequence 4
Step 1: Phosphoenolpyruvate + CO2 <=> Oxaloacetate. Orthophosphate + Oxaloacetate <=> H2O + Phosphoenolpyruvate + CO2 (R00345, EC 4.1.1.31). Catalysed by phosphoenolpyruvate carboxylase: ppc (NRK68_13840).
Step 2: Oxaloacetate <=> (S)-Malate. (S)-Malate + NAD+ <=> Oxaloacetate + NADH + H+ (R00342, EC 1.1.1.37). Catalysed by malate dehydrogenase: NRK68_20745.

Reaction sequence 5 (genes listed for only part of it)
Step 1: Acetyl-CoA <=> Pyruvate. 2 Reduced ferredoxin + Acetyl-CoA + CO2 + 2 H+ <=> 2 Oxidized ferredoxin + Pyruvate + CoA (R01196, EC 1.2.7.11). Catalysed by 2-oxoglutarate/2-oxoacid ferredoxin oxidoreductase subunit alpha: NRK68_19860; 2-oxoglutarate/2-oxoacid ferredoxin oxidoreductase subunit beta: NRK68_19855.
Step 2: Pyruvate <=> Phosphoenolpyruvate. ATP + Pyruvate + H2O <=> AMP + Phosphoenolpyruvate + Orthophosphate (R00199, EC 2.7.9.2). Catalysed by pyruvate, water dikinase: ppsA (NRK68_01900). Alternatively: ATP + Pyruvate + Orthophosphate <=> AMP + Phosphoenolpyruvate + Diphosphate (R00206, EC 2.7.9.1). Catalysed by pyruvate, orthophosphate dikinase: ppdK (NRK68_11295).
Step 3: Phosphoenolpyruvate <=> Oxaloacetate. Reaction R00345 (ppc), as in step 1 of reaction sequence 4.
Step 4: Oxaloacetate <=> (S)-Malate. Reaction R00342 (NRK68_20745), as in step 2 of reaction sequence 4.
Step 5: (S)-Malate <=> Fumarate. (S)-Malate <=> Fumarate + H2O (R01082, EC 4.2.1.2). Catalysed by fumarate hydratase, class I: NRK68_21760; fumarate hydratase, class II: NRK68_21735.
Step 6: Fumarate <=> Succinate. Quinone + Succinate <=> Hydroquinone + Fumarate (R02164, EC 1.3.5.1). Catalysed by succinate dehydrogenase flavoprotein subunit: sdhA (NRK68_20880), NRK68_22180, NRK68_29975; succinate dehydrogenase iron-sulfur subunit: NRK68_20875, NRK68_22175, NRK68_29980; succinate dehydrogenase cytochrome b subunit: sdhC (NRK68_20890), NRK68_29970; succinate dehydrogenase membrane anchor subunit: NRK68_20885.
Step 7: Succinate <=> Succinyl-CoA. ATP + Succinate + CoA <=> ADP + Orthophosphate + Succinyl-CoA (R00405, EC 6.2.1.5). Catalysed by succinyl-CoA synthetase alpha subunit: sucD (NRK68_20700); succinyl-CoA synthetase beta subunit: sucC (NRK68_20695).
Step 8: Succinyl-CoA <=> 2-Oxoglutarate. 2 Reduced ferredoxin + Succinyl-CoA + CO2 + 2 H+ <=> 2 Oxidized ferredoxin + 2-Oxoglutarate + CoA (R01197, EC 1.2.7.11, 1.2.7.3). Catalysed by 2-oxoglutarate/2-oxoacid ferredoxin oxidoreductase subunit alpha: NRK68_19860; 2-oxoglutarate/2-oxoacid ferredoxin oxidoreductase subunit beta: NRK68_19855.
Step 9: 2-Oxoglutarate <=> Isocitrate. Isocitrate + NADP+ <=> 2-Oxoglutarate + CO2 + NADPH + H+ (R00267, EC 1.1.1.42). Catalysed by isocitrate dehydrogenase: NRK68_29000.
Step 10: Isocitrate <=> cis-Aconitate. Isocitrate <=> cis-Aconitate + H2O (R01900, EC 4.2.1.3). Catalysed by aconitate hydratase A / 2-methylisocitrate dehydratase: acnA (NRK68_26620).
Step 11: cis-Aconitate <=> Citrate. Citrate <=> cis-Aconitate + H2O (R01325, EC 4.2.1.3). Catalysed by aconitate hydratase A / 2-methylisocitrate dehydratase: acnA.
Step 12: Citrate <=> (3S)-Citryl-CoA. Reaction R01322. No gene is listed for this step.
Step 13: (3S)-Citryl-CoA <=> Oxaloacetate + Acetyl-CoA. Reaction R00354. No gene is listed for this step.

Reaction sequence 6 (genes listed for only part of it)
Step 1: CO2 + D-Ribulose 1,5-bisphosphate <=> 3-Phospho-D-glycerate. Reaction R00024. No gene is listed for this step.
Step 2: 3-Phospho-D-glycerate <=> 3-Phospho-D-glyceroyl phosphate. ATP + 3-Phospho-D-glycerate <=> ADP + 3-Phospho-D-glyceroyl phosphate (R01512, EC 2.7.2.3). Catalysed by phosphoglycerate kinase: NRK68_08630.
Step 3: 3-Phospho-D-glyceroyl phosphate <=> D-Glyceraldehyde 3-phosphate. D-Glyceraldehyde 3-phosphate + Orthophosphate + NAD+ <=> 3-Phospho-D-glyceroyl phosphate + NADH + H+ (R01061, EC 1.2.1.12). Catalysed by glyceraldehyde 3-phosphate dehydrogenase (phosphorylating): gap (NRK68_08635), NRK68_28940, gap (NRK68_33155).
Step 4: D-Glyceraldehyde 3-phosphate <=> Glycerone phosphate (R01015, EC 5.3.1.1). Catalysed by triosephosphate isomerase (TIM): tpiA (NRK68_08625).
Step 5: D-Glyceraldehyde 3-phosphate + Glycerone phosphate <=> D-Fructose 1,6-bisphosphate. D-Fructose 1,6-bisphosphate <=> Glycerone phosphate + D-Glyceraldehyde 3-phosphate (R01068, EC 4.1.2.13). Catalysed by fructose-bisphosphate aldolase, class II: NRK68_03685, fbaA (NRK68_18025).
Step 6: D-Fructose 1,6-bisphosphate <=> D-Fructose 6-phosphate. D-Fructose 1,6-bisphosphate + H2O <=> D-Fructose 6-phosphate + Orthophosphate (R00762, EC 3.1.3.11). Catalysed by fructose-1,6-bisphosphatase II: glpX (NRK68_21775).
Step 7: D-Fructose 6-phosphate + D-Glyceraldehyde 3-phosphate <=> D-Erythrose 4-phosphate + D-Xylulose 5-phosphate. Reaction R01067 (tkt), as in step 8 of reaction sequence 1.
Step 8: D-Erythrose 4-phosphate + Glycerone phosphate <=> Sedoheptulose 1,7-bisphosphate. Sedoheptulose 1,7-bisphosphate <=> Glycerone phosphate + D-Erythrose 4-phosphate (R01829, EC 4.1.2.13). Catalysed by fructose-bisphosphate aldolase, class II: NRK68_03685, fbaA.
Step 9: From the product of step 7: D-Erythrose 4-phosphate + D-Fructose 6-phosphate <=> Sedoheptulose 7-phosphate + D-Glyceraldehyde 3-phosphate. Reaction R08575 (tal), as in step 7 of reaction sequence 1.
Step 10: From the product of step 8: Sedoheptulose 1,7-bisphosphate <=> Sedoheptulose 7-phosphate. Reaction R01845. No gene is listed for this step.
Step 11: Sedoheptulose 7-phosphate + D-Glyceraldehyde 3-phosphate <=> D-Ribose 5-phosphate + D-Xylulose 5-phosphate. Reaction R01641 (tkt), as in step 6 of reaction sequence 1.
Step 12: D-Ribose 5-phosphate <=> D-Ribulose 5-phosphate. Reaction R01056 (NRK68_02070, NRK68_11860), as in step 5 of reaction sequence 1.
Step 13: From the product of step 11: D-Xylulose 5-phosphate <=> D-Ribulose 5-phosphate. Reaction R01529 (rpe), as in step 4 of reaction sequence 1.
Step 14: D-Ribulose 5-phosphate <=> D-Ribulose 1,5-bisphosphate. Reaction R01523. No gene is listed for this step.

Reaction sequence 7 (genes listed for only part of it)
Step 1: L-Lysine <=> 5-Aminopentanamide. L-Lysine + Oxygen <=> 5-Aminopentanamide + CO2 + H2O (R00449, EC 1.13.12.2). Catalysed by lysine 2-monooxygenase: NRK68_06195.
Step 2: 5-Aminopentanamide <=> 5-Aminopentanoate. 5-Aminopentanamide + H2O <=> 5-Aminopentanoate + Ammonia (R02273, EC 3.5.1.30). Catalysed by 5-aminopentanamidase: NRK68_06200.
Step 3: 5-Aminopentanoate <=> 5-Oxopentanoate. 5-Aminopentanoate + 2-Oxoglutarate <=> 5-Oxopentanoate + L-Glutamate (R02274, EC 2.6.1.48). Catalysed by 4-aminobutyrate aminotransferase / (S)-3-amino-2-methylpropionate transaminase / 5-aminovalerate transaminase: gabT (NRK68_25030).
Step 4: 5-Oxopentanoate <=> Glutarate. 5-Oxopentanoate + NAD+ + H2O <=> Glutarate + NADH + H+ (R02401, EC 1.2.1.20). Catalysed by succinate-semialdehyde dehydrogenase / glutarate-semialdehyde dehydrogenase: NRK68_20570.
Step 5: Glutarate + 2-Oxoglutarate <=> (S)-2-Hydroxyglutarate + Succinate. Reaction R12216. No gene is listed for this step.
Step 6: (S)-2-Hydroxyglutarate <=> 2-Oxoglutarate. (S)-2-Hydroxyglutarate + Quinone <=> 2-Oxoglutarate + Hydroquinone (R12217, EC 1.1.5.13). Catalysed by (S)-2-hydroxyglutarate dehydrogenase: lhgO (NRK68_16050).
Step 7: From the product of step 4: Glutarate <=> Glutaryl-CoA. Reaction R13035. No gene is listed for this step.
Step 8: Glutaryl-CoA <=> Crotonoyl-CoA. Glutaryl-CoA + Electron-transferring flavoprotein <=> Crotonoyl-CoA + Reduced electron-transferring flavoprotein + CO2 (R02488, EC 1.3.8.6). Catalysed by glutaryl-CoA dehydrogenase: NRK68_07795.
Step 9: Crotonoyl-CoA <=> (S)-3-Hydroxybutanoyl-CoA. (S)-3-Hydroxybutanoyl-CoA <=> Crotonoyl-CoA + H2O (R03026, EC 4.2.1.17). Catalysed by enoyl-CoA hydratase: NRK68_23905; 3-hydroxyacyl-CoA dehydrogenase / enoyl-CoA hydratase / 3-hydroxybutyryl-CoA epimerase: NRK68_28555.
Step 10: (S)-3-Hydroxybutanoyl-CoA <=> Acetoacetyl-CoA. (S)-3-Hydroxybutanoyl-CoA + NAD+ <=> Acetoacetyl-CoA + NADH + H+ (R01975, EC 1.1.1.35). Catalysed by 3-hydroxyacyl-CoA dehydrogenase / enoyl-CoA hydratase / 3-hydroxybutyryl-CoA epimerase: NRK68_28555.
Step 11: Acetoacetyl-CoA <=> Acetyl-CoA. 2 Acetyl-CoA <=> CoA + Acetoacetyl-CoA (R00238, EC 2.3.1.16, 2.3.1.9). Catalysed by acetyl-CoA C-acetyltransferase: NRK68_03405, NRK68_13620, NRK68_23625, NRK68_28550; acetyl-CoA acyltransferase: NRK68_09045, NRK68_10550, NRK68_10690, NRK68_26690.

Reaction sequence 8 (genes listed for only part of it)
Step 1: Phenylacetic acid <=> Phenylacetyl-CoA. ATP + Phenylacetic acid + CoA <=> AMP + Diphosphate + Phenylacetyl-CoA (R02539, EC 6.2.1.30). Catalysed by phenylacetate-CoA ligase: paaF (NRK68_03435).
Step 2: Phenylacetyl-CoA <=> 2-(1,2-Epoxy-1,2-dihydrophenyl)acetyl-CoA. Phenylacetyl-CoA + Oxygen + NADPH + H+ <=> 2-(1,2-Epoxy-1,2-dihydrophenyl)acetyl-CoA + H2O + NADP+ (R09838, EC 1.14.13.149). Catalysed by ring-1,2-phenylacetyl-CoA epoxidase subunit PaaA: paaA (NRK68_17265); ring-1,2-phenylacetyl-CoA epoxidase subunit PaaB: paaB (NRK68_17260); ring-1,2-phenylacetyl-CoA epoxidase subunit PaaC: paaC (NRK68_17255); ring-1,2-phenylacetyl-CoA epoxidase subunit PaaD: paaJ (NRK68_17250); ring-1,2-phenylacetyl-CoA epoxidase subunit PaaE: paaK (NRK68_17245).
Step 3: 2-(1,2-Epoxy-1,2-dihydrophenyl)acetyl-CoA <=> 2-Oxepin-2(3H)-ylideneacetyl-CoA (R09837, EC 5.3.3.18). Catalysed by 2-(1,2-epoxy-1,2-dihydrophenyl)acetyl-CoA isomerase: NRK68_14740, NRK68_22335.
Step 4: 2-Oxepin-2(3H)-ylideneacetyl-CoA <=> 3-Oxo-5,6-dehydrosuberyl-CoA semialdehyde. Reaction R09836. No gene is listed for this step.
Step 5: 3-Oxo-5,6-dehydrosuberyl-CoA semialdehyde <=> 3-Oxo-5,6-dehydrosuberyl-CoA. Reaction R09820. No gene is listed for this step.
Step 6: 3-Oxo-5,6-dehydrosuberyl-CoA <=> 5-Carboxy-2-pentenoyl-CoA. 3-Oxo-5,6-dehydrosuberyl-CoA + CoA <=> 5-Carboxy-2-pentenoyl-CoA + Acetyl-CoA (R09839, EC 2.3.1.223). Catalysed by 2-(1,2-epoxy-1,2-dihydrophenyl)acetyl-CoA isomerase: NRK68_14740, NRK68_22335.
Step 7: 5-Carboxy-2-pentenoyl-CoA <=> (3S)-3-Hydroxyadipyl-CoA. 5-Carboxy-2-pentenoyl-CoA + H2O <=> (3S)-3-Hydroxyadipyl-CoA (R06942, EC 4.2.1.17). Catalysed by enoyl-CoA hydratase: NRK68_23905; 3-hydroxyacyl-CoA dehydrogenase / enoyl-CoA hydratase / 3-hydroxybutyryl-CoA epimerase: NRK68_28555.
Step 8: (3S)-3-Hydroxyadipyl-CoA <=> 3-Oxoadipyl-CoA. (3S)-3-Hydroxyadipyl-CoA + NAD+ <=> 3-Oxoadipyl-CoA + NADH + H+ (R06941, EC 1.1.1.157, 1.1.1.35). Catalysed by 3-hydroxybutyryl-CoA dehydrogenase: NRK68_07060, NRK68_17300, NRK68_23555, NRK68_28095; 3-hydroxyacyl-CoA dehydrogenase / enoyl-CoA hydratase / 3-hydroxybutyryl-CoA epimerase: NRK68_28555.
Step 9: 3-Oxoadipyl-CoA <=> Succinyl-CoA. Succinyl-CoA + Acetyl-CoA <=> CoA + 3-Oxoadipyl-CoA (R00829, EC 2.3.1.16). Catalysed by acetyl-CoA acyltransferase: NRK68_09045, NRK68_10550, NRK68_10690, NRK68_26690.

Reaction sequence 9
Step 1: 5-Amino-6-(1-D-ribitylamino)uracil <=> 5-Amino-5-(4-hydroxybenzyl)-6-(D-ribitylimino)-5,6-dihydrouracil. 5-Amino-6-(1-D-ribitylamino)uracil + L-Tyrosine + S-Adenosyl-L-methionine <=> 5-Amino-5-(4-hydroxybenzyl)-6-(D-ribitylimino)-5,6-dihydrouracil + Iminoglycine + L-Methionine + 5'-Deoxyadenosine (R12161, EC 2.5.1.147). Catalysed by FO synthase: NRK68_14460.
Step 2: 5-Amino-5-(4-hydroxybenzyl)-6-(D-ribitylimino)-5,6-dihydrouracil <=> 7,8-Didemethyl-8-hydroxy-5-deazariboflavin. 5-Amino-5-(4-hydroxybenzyl)-6-(D-ribitylimino)-5,6-dihydrouracil + S-Adenosyl-L-methionine <=> 7,8-Didemethyl-8-hydroxy-5-deazariboflavin + Ammonia + L-Methionine + 5'-Deoxyadenosine (R12162, EC 4.3.1.32). Catalysed by FO synthase: NRK68_14460.
Step 3: New starting compound: (2S)-2-Phospholactate <=> (2S)-Lactyl-2-diphospho-5'-guanosine. (2S)-2-Phospholactate + GTP <=> (2S)-Lactyl-2-diphospho-5'-guanosine + Diphosphate (R09397, EC 2.7.7.68). Catalysed by 2-phospho-L-lactate/phosphoenolpyruvate guanylyltransferase: cofC (NRK68_24430).
Step 4: (2S)-Lactyl-2-diphospho-5'-guanosine + 7,8-Didemethyl-8-hydroxy-5-deazariboflavin <=> Coenzyme F420-0. 7,8-Didemethyl-8-hydroxy-5-deazariboflavin + (2S)-Lactyl-2-diphospho-5'-guanosine <=> Coenzyme F420-0 + GMP (R09398, EC 2.7.8.28). Catalysed by LPPG:FO 2-phospho-L-lactate transferase: cofD (NRK68_13430).
Step 5: Coenzyme F420-0 <=> Coenzyme F420-1. Coenzyme F420-0 + GTP + L-Glutamate <=> Coenzyme F420-1 + GDP + Orthophosphate (R09399, EC 6.3.2.31). Catalysed by dehydro coenzyme F420 reductase / coenzyme F420-0:L-glutamate ligase / coenzyme F420-1:gamma-L-glutamate ligase: NRK68_13435.
Step 6: Coenzyme F420-1 <=> Coenzyme F420. Coenzyme F420-1 + GTP + L-Glutamate <=> Coenzyme F420 + GDP + Orthophosphate (R09400, EC 6.3.2.34). Catalysed by dehydro coenzyme F420 reductase / coenzyme F420-0:L-glutamate ligase / coenzyme F420-1:gamma-L-glutamate ligase: NRK68_13435.

Reaction sequence 10 (genes listed for only part of it)
Step 1: D-Gluconic acid <=> 2-Dehydro-3-deoxy-D-gluconate. Reaction R01538. No gene is listed for this step.
Step 2: 2-Dehydro-3-deoxy-D-gluconate <=> 2-Dehydro-3-deoxy-6-phospho-D-gluconate. ATP + 2-Dehydro-3-deoxy-D-gluconate <=> ADP + 2-Dehydro-3-deoxy-6-phospho-D-gluconate (R01541, EC 2.7.1.45). Catalysed by 2-dehydro-3-deoxygluconokinase: NRK68_32050.
Step 3: 2-Dehydro-3-deoxy-6-phospho-D-gluconate <=> D-Glyceraldehyde 3-phosphate + Pyruvate (R05605, EC 4.1.2.14). Catalysed by 2-dehydro-3-deoxyphosphogluconate aldolase / (4S)-4-hydroxy-2-oxoglutarate aldolase: NRK68_32045.
Step 4: D-Glyceraldehyde 3-phosphate <=> 3-Phospho-D-glyceroyl phosphate. Reaction R01061 (gap, NRK68_28940), as in step 3 of reaction sequence 6.
Step 5: 3-Phospho-D-glyceroyl phosphate <=> 3-Phospho-D-glycerate. Reaction R01512 (NRK68_08630), as in step 2 of reaction sequence 6.

Reaction sequence 11 (genes listed for only part of it)
Step 1: L-Aspartate <=> 4-Phospho-L-aspartate. ATP + L-Aspartate <=> ADP + 4-Phospho-L-aspartate (R00480, EC 2.7.2.4). Catalysed by aspartate kinase: NRK68_18175, NRK68_18480.
Step 2: 4-Phospho-L-aspartate <=> L-Aspartate 4-semialdehyde. L-Aspartate 4-semialdehyde + Orthophosphate + NADP+ <=> 4-Phospho-L-aspartate + NADPH + H+ (R02291, EC 1.2.1.11). Catalysed by aspartate-semialdehyde dehydrogenase: NRK68_11935, NRK68_18180.
Step 3: L-Aspartate 4-semialdehyde <=> L-2,4-Diaminobutanoate. L-Glutamate + L-Aspartate 4-semialdehyde <=> 2-Oxoglutarate + L-2,4-Diaminobutanoate (R06977, EC 2.6.1.76). Catalysed by diaminobutyrate-2-oxoglutarate transaminase: NRK68_18490, NRK68_25535.
Step 4: L-2,4-Diaminobutanoate <=> N(gamma)-Acetyldiaminobutyrate. Reaction R06978. No gene is listed for this step.
Step 5: N(gamma)-Acetyldiaminobutyrate <=> Ectoine. Reaction R06979. No gene is listed for this step.

Reaction sequence 12
Step 1: Nitrate <=> Nitrite. Nitrite + Acceptor + H2O <=> Nitrate + Reduced acceptor (R00798, EC 1.7.99.-). Catalysed by assimilatory nitrate reductase electron transfer subunit: NRK68_11260; assimilatory nitrate reductase catalytic subunit: NRK68_11200.
Step 2: Nitrite <=> Ammonia. Ammonia + 3 NAD+ + 2 H2O <=> Nitrite + 3 NADH + 3 H+ (R00787, EC 1.7.1.15). Catalysed by nitrite reductase (NADH) large subunit: nirB (NRK68_11265); nitrite reductase (NADH) small subunit: nirD (NRK68_11270).

Further reactions
* Acetyl-CoA <=> Malonyl-CoA. ATP + Acetyl-CoA + HCO3- <=> ADP + Orthophosphate + Malonyl-CoA (R00742, EC 6.4.1.2). Catalysed by acetyl-CoA/propionyl-CoA/long-chain acyl-CoA carboxylase, biotin carboxylase, biotin carboxyl carrier protein: NRK68_21145.
* 3-Hydroxypropionyl-CoA <=> Propenoyl-CoA. 3-Hydroxypropionyl-CoA <=> Propenoyl-CoA + H2O (R03045, EC 4.2.1.17). Catalysed by enoyl-CoA hydratase: NRK68_23905; 3-hydroxyacyl-CoA dehydrogenase / enoyl-CoA hydratase / 3-hydroxybutyryl-CoA epimerase: NRK68_28555.
* Propanoyl-CoA <=> (S)-Methylmalonyl-CoA. ATP + Propanoyl-CoA + HCO3- <=> ADP + Orthophosphate + (S)-Methylmalonyl-CoA (R01859, EC 6.4.1.3). Catalysed by acetyl-CoA/propionyl-CoA/long-chain acyl-CoA carboxylase, biotin carboxylase, biotin carboxyl carrier protein: NRK68_21145; propionyl-CoA/long-chain acyl-CoA carboxylase carboxyl transferase subunit: NRK68_21170; acyl-CoA carboxylase epsilon subunit: NRK68_21165.
* (S)-Methylmalonyl-CoA <=> (R)-Methylmalonyl-CoA. (R)-Methylmalonyl-CoA <=> (S)-Methylmalonyl-CoA (R02765, EC 5.1.99.1). Catalysed by methylmalonyl-CoA/ethylmalonyl-CoA epimerase: mce (NRK68_23620).
* (R)-Methylmalonyl-CoA <=> Succinyl-CoA (R00833, EC 5.4.99.2). Catalysed by methylmalonyl-CoA mutase: scpA (NRK68_26240), mutA (NRK68_26245); methylmalonyl-CoA mutase, N-terminal domain: NRK68_20915.
* (2S)-Ethylmalonyl-CoA <=> (2R)-Ethylmalonyl-CoA (R09979, EC 5.1.99.1). Catalysed by methylmalonyl-CoA/ethylmalonyl-CoA epimerase: mce.
* (2R)-Ethylmalonyl-CoA <=> (2S)-Methylsuccinyl-CoA (R09292, EC 5.4.99.63). Catalysed by ethylmalonyl-CoA mutase: NRK68_28080.
* Oxaloacetate + Acetyl-CoA <=> Citrate. Citrate + CoA <=> Acetyl-CoA + H2O + Oxaloacetate (R00351, EC 2.3.3.1). Catalysed by citrate synthase: NRK68_12215, NRK68_14890, NRK68_25700, NRK68_25705.
* Isocitrate <=> Oxalosuccinate. Isocitrate + NADP+ <=> Oxalosuccinate + NADPH + H+ (R01899, EC 1.1.1.42). Catalysed by isocitrate dehydrogenase: NRK68_29000.
* Oxalosuccinate <=> 2-Oxoglutarate. Oxalosuccinate <=> 2-Oxoglutarate + CO2 (R00268, EC 1.1.1.42). Catalysed by isocitrate dehydrogenase: NRK68_29000.
* 2-Oxoglutarate <=> L-Glutamate. L-Glutamate + NADP+ + H2O <=> 2-Oxoglutarate + Ammonia + NADPH + H+ (R00248, EC 1.4.1.13, 1.4.1.4). Catalysed by glutamate dehydrogenase (NADP+): gdhA (NRK68_04815); glutamate synthase (NADPH) large chain: gltB (NRK68_09165); glutamate synthase (NADPH) small chain: NRK68_09160, NRK68_33150.
* L-Glutamate <=> L-threo-3-Methylaspartate. L-threo-3-Methylaspartate <=> L-Glutamate (R00262, EC 5.4.99.1). Catalysed by methylaspartate mutase sigma subunit: NRK68_35100; methylaspartate mutase epsilon subunit: NRK68_35105.
* Glycine <=> L-Serine. 5,10-Methylenetetrahydrofolate + Glycine + H2O <=> Tetrahydrofolate + L-Serine (R00945, EC 2.1.2.1). Catalysed by glycine hydroxymethyltransferase: NRK68_04300, NRK68_20795, NRK68_23465, NRK68_23960.
* D-Glycerate <=> 2-Phospho-D-glycerate. D-Glycerate + ATP <=> 2-Phospho-D-glycerate + ADP (R08572, EC 2.7.1.165). Catalysed by glycerate 2-kinase: NRK68_28020.
* 2-Phospho-D-glycerate <=> Phosphoenolpyruvate. 2-Phospho-D-glycerate <=> Phosphoenolpyruvate + H2O (R00658, EC 4.2.1.11). Catalysed by enolase 1/2/3: eno (NRK68_13695), eno (NRK68_30840).
* trans-Cinnamate <=> cis-3-(3-Carboxyethenyl)-3,5-cyclohexadiene-1,2-diol. trans-Cinnamate + Oxygen + NADH + H+ <=> cis-3-(3-Carboxyethenyl)-3,5-cyclohexadiene-1,2-diol + NAD+ (R06783, EC 1.14.12.19). Catalysed by 3-phenylpropionate/trans-cinnamate dioxygenase ferredoxin reductase component: NRK68_09575, NRK68_11225; 3-phenylpropionate/trans-cinnamate dioxygenase ferredoxin component: NRK68_08530.
* p-Tolualdehyde <=> Toluate. p-Tolualdehyde + NADP+ + H2O <=> Toluate + NADPH + H+ (R05289, EC 1.2.1.28). Catalysed by benzaldehyde dehydrogenase (NAD): NRK68_30095.
* 2-Methylbenzaldehyde <=> o-Toluate. 2-Methylbenzaldehyde + NADP+ + H2O <=> o-Toluate + NADPH + H+ (R05663, EC 1.2.1.28). Catalysed by benzaldehyde dehydrogenase (NAD): NRK68_30095.
* 3-Methylbenzaldehyde <=> m-Methylbenzoate. 3-Methylbenzaldehyde + NADP+ + H2O <=> m-Methylbenzoate + NADPH + H+ (R05664, EC 1.2.1.28). Catalysed by benzaldehyde dehydrogenase (NAD): NRK68_30095.
* Acetate <=> Acetyl-CoA. ATP + Acetate + CoA <=> AMP + Diphosphate + Acetyl-CoA (R00235, EC 6.2.1.1). Catalysed by acetyl-CoA synthetase: acsA (NRK68_01760), acs (NRK68_18340), NRK68_27620.
* 10-Formyltetrahydrofolate <=> 5,10-Methenyltetrahydrofolate. 5,10-Methenyltetrahydrofolate + H2O <=> 10-Formyltetrahydrofolate + H+ (R01655, EC 3.5.4.9). Catalysed by methylenetetrahydrofolate dehydrogenase (NADP+) / methenyltetrahydrofolate cyclohydrolase: NRK68_20735, NRK68_28245.
* 5,10-Methenyltetrahydrofolate <=> 5,10-Methylenetetrahydrofolate. 5,10-Methylenetetrahydrofolate + NADP+ <=> 5,10-Methenyltetrahydrofolate + NADPH (R01220, EC 1.5.1.5). Catalysed by methylenetetrahydrofolate dehydrogenase (NADP+) / methenyltetrahydrofolate cyclohydrolase: NRK68_20735, NRK68_28245.
* 5,10-Methylenetetrahydrofolate <=> 5-Methyltetrahydrofolate. 5-Methyltetrahydrofolate + NAD+ <=> 5,10-Methylenetetrahydrofolate + NADH + H+ (R07168, EC 1.5.1.54). Catalysed by methylenetetrahydrofolate reductase (NADH): metF (NRK68_09560).
* (2R)-3-Sulfolactate <=> 3-Sulfopyruvate. (2R)-3-Sulfolactate + NAD+ <=> 3-Sulfopyruvate + NADH + H+ (R07136, EC 1.1.1.37). Catalysed by malate dehydrogenase: NRK68_20745.
* 3-Oxopropanoate <=> Acetyl-CoA. 3-Oxopropanoate + CoA + NAD+ <=> Acetyl-CoA + CO2 + NADH + H+ (R00705, EC 1.2.1.18, 1.2.1.27). Catalysed by malonate-semialdehyde dehydrogenase (acetylating) / methylmalonate-semialdehyde dehydrogenase: NRK68_12170.
* 3-Oxopropanoate <=> Acetyl-CoA. 3-Oxopropanoate + CoA + NADP+ <=> Acetyl-CoA + CO2 + NADPH + H+ (R00706, EC 1.2.1.18). Catalysed by malonate-semialdehyde dehydrogenase (acetylating) / methylmalonate-semialdehyde dehydrogenase: NRK68_12170.
* D-Fructose 6-phosphate <=> D-Fructose 1,6-bisphosphate. ATP + D-Fructose 6-phosphate <=> ADP + D-Fructose 1,6-bisphosphate (R00756, EC 2.7.1.11). Catalysed by 6-phosphofructokinase 2: NRK68_30550; ATP-dependent phosphofructokinase / diphosphate-dependent phosphofructokinase: NRK68_05330, NRK68_09635, NRK68_23755.
* Benzaldehyde <=> Benzoate. Benzaldehyde + NAD+ + H2O <=> Benzoate + NADH + H+ (R01419, EC 1.2.1.28). Catalysed by benzaldehyde dehydrogenase (NAD): NRK68_30095.
* (Z)-But-2-ene-1,2,3-tricarboxylate <=> (2S,3R)-3-Hydroxybutane-1,2,3-tricarboxylate. (2S,3R)-3-Hydroxybutane-1,2,3-tricarboxylate <=> (Z)-But-2-ene-1,2,3-tricarboxylate + H2O (R04425, EC 4.2.1.99). Catalysed by aconitate hydratase A / 2-methylisocitrate dehydratase: acnA.
* Acetaldehyde <=> Acetate. Acetaldehyde + NAD+ + H2O <=> Acetate + NADH + H+ (R00710, EC 1.2.1.3). Catalysed by aldehyde dehydrogenase (NAD+): NRK68_04385, NRK68_06315, NRK68_07605, NRK68_10650, NRK68_18635, NRK68_21080.
* Acetate <=> Acetyl-CoA. ATP + Acetate + CoA <=> ADP + Acetyl-CoA + Orthophosphate (R00229, EC 6.2.1.13). Catalysed by acetate---CoA ligase (ADP-forming): NRK68_14735, NRK68_31425.
* Acetaldehyde <=> Acetate. Acetaldehyde + NADP+ + H2O <=> Acetate + NADPH + H+ (R00711, EC 1.2.1.-). Catalysed by aldehyde dehydrogenase: NRK68_04580.
* Glycolate <=> Glyoxylate. Glycolate + Oxygen <=> Glyoxylate + Hydrogen peroxide (R00475, EC 1.1.3.15). Catalysed by glycolate dehydrogenase FAD-linked subunit: NRK68_12945.
* Glycolate <=> Glyoxylate. Glycolate + Acceptor <=> Glyoxylate + Reduced acceptor (R00476, EC 1.1.99.14). Catalysed by glycolate dehydrogenase FAD-linked subunit: NRK68_12945.
* Fumarate + Acetoacetate <=> 4-Fumarylacetoacetate. Acetoacetate + Fumarate <=> 4-Fumarylacetoacetate + H2O (R01364, EC 3.7.1.2). Catalysed by fumarylacetoacetase: fahA (NRK68_19795).
* (S)-Malate <=> Glyoxylate. (S)-Malate + CoA <=> Acetyl-CoA + H2O + Glyoxylate (R00472, EC 2.3.3.9). Catalysed by malate synthase: aceB (NRK68_27715).
* Pyruvate <=> Phosphoenolpyruvate. ATP + Pyruvate <=> ADP + Phosphoenolpyruvate (R00200, EC 2.7.1.40). Catalysed by pyruvate kinase: pyk (NRK68_08940), pyk (NRK68_23740).
* Phosphoenolpyruvate <=> Enolpyruvoyl-2-diphospho-5'-guanosine. Phosphoenolpyruvate + GTP <=> Enolpyruvoyl-2-diphospho-5'-guanosine + Diphosphate (R12646, EC 2.7.7.105). Catalysed by 2-phospho-L-lactate/phosphoenolpyruvate guanylyltransferase: cofC.
* Enolpyruvoyl-2-diphospho-5'-guanosine + 7,8-Didemethyl-8-hydroxy-5-deazariboflavin <=> Dehydro coenzyme F420-0. Enolpyruvoyl-2-diphospho-5'-guanosine + 7,8-Didemethyl-8-hydroxy-5-deazariboflavin <=> GMP + Dehydro coenzyme F420-0 (R12648, EC 2.7.8.28). Catalysed by LPPG:FO 2-phospho-L-lactate transferase: cofD.
* Dehydro coenzyme F420-0 <=> Coenzyme F420-0. Coenzyme F420-0 + FMN <=> Dehydro coenzyme F420-0 + Reduced FMN (R12720, EC 1.3.8.17). Catalysed by dehydro coenzyme F420 reductase / coenzyme F420-0:L-glutamate ligase / coenzyme F420-1:gamma-L-glutamate ligase: NRK68_13435.
* Pyruvate <=> Acetyl-CoA. Pyruvate + CoA + NAD+ <=> Acetyl-CoA + CO2 + NADH + H+ (R00209, EC 1.2.1.104). Catalysed by pyruvate dehydrogenase E1 component subunit alpha: pdhA (NRK68_01765); pyruvate dehydrogenase E1 component subunit beta: NRK68_01770; pyruvate dehydrogenase E1 component: aceE (NRK68_09950), aceE (NRK68_10870); dihydrolipoyl dehydrogenase: lpdA (NRK68_09935); pyruvate dehydrogenase E2 component (dihydrolipoyllysine-residue acetyltransferase): NRK68_01775, sucB (NRK68_09940).
* Succinate semialdehyde <=> Succinate. Succinate semialdehyde + NAD+ + H2O <=> Succinate + NADH + H+ (R00713, EC 1.2.1.16). Catalysed by succinate-semialdehyde dehydrogenase / glutarate-semialdehyde dehydrogenase: NRK68_20570.
* Succinate semialdehyde <=> Succinate. Succinate semialdehyde + NADP+ + H2O <=> Succinate + NADPH + H+ (R00714, EC 1.2.1.16, 1.2.1.79). Catalysed by succinate-semialdehyde dehydrogenase / glutarate-semialdehyde dehydrogenase: NRK68_20570.
* (S)-3-Hydroxybutanoyl-CoA <=> Acetoacetyl-CoA. (S)-3-Hydroxybutanoyl-CoA + NADP+ <=> Acetoacetyl-CoA + NADPH + H+ (R01976, EC 1.1.1.157). Catalysed by 3-hydroxybutyryl-CoA dehydrogenase: NRK68_07060, NRK68_17300, NRK68_23555, NRK68_28095.
* Oxaloacetate <=> Phosphoenolpyruvate. GTP + Oxaloacetate <=> GDP + Phosphoenolpyruvate + CO2 (R00431, EC 4.1.1.32). Catalysed by phosphoenolpyruvate carboxykinase (GTP): NRK68_21350.
* Oxaloacetate <=> Phosphoenolpyruvate. ITP + Oxaloacetate <=> IDP + Phosphoenolpyruvate + CO2 (R00726, EC 4.1.1.32). Catalysed by phosphoenolpyruvate carboxykinase (GTP): NRK68_21350.
* Adipate semialdehyde <=> Adipate. Adipate semialdehyde + NADP+ + H2O <=> Adipate + NADPH + H+ (R05099, EC 1.2.1.4). Catalysed by NADP-dependent aldehyde dehydrogenase: NRK68_08440.
* L-Glutamate <=> L-Glutamine. 2 L-Glutamate + NADP+ <=> L-Glutamine + 2-Oxoglutarate + NADPH + H+ (R00114, EC 1.4.1.13). Catalysed by glutamate synthase (NADPH) large chain: gltB; glutamate synthase (NADPH) small chain: NRK68_09160, NRK68_33150.
* L-Glutamate <=> 2-Oxoglutarate. L-Glutamate + NAD+ + H2O <=> 2-Oxoglutarate + Ammonia + NADH + H+ (R00243, EC 1.4.1.2). Catalysed by glutamate dehydrogenase: NRK68_13235.
* 2-Oxoglutarate <=> Succinyl-CoA. 2-Oxoglutarate + CoA + NAD+ <=> Succinyl-CoA + CO2 + NADH + H+ (R08549, EC 1.2.1.105). Catalysed by dihydrolipoyl dehydrogenase: lpdA; multifunctional 2-oxoglutarate metabolism enzyme: NRK68_23105.
* L-Glutamate <=> 4-Aminobutanoate. L-Glutamate <=> 4-Aminobutanoate + CO2 (R00261, EC 4.1.1.15). Catalysed by glutamate decarboxylase: NRK68_32025.
* 4-Aminobutanoate <=> Succinate semialdehyde. 4-Aminobutanoate + 2-Oxoglutarate <=> Succinate semialdehyde + L-Glutamate (R01648, EC 2.6.1.19). Catalysed by 4-aminobutyrate aminotransferase: NRK68_27945; 4-aminobutyrate aminotransferase / (S)-3-amino-2-methylpropionate transaminase / 5-aminovalerate transaminase: gabT.
* L-Glutamate <=> L-Glutamyl-tRNA(Glu). tRNA(Glu) + L-Glutamate + ATP <=> L-Glutamyl-tRNA(Glu) + Diphosphate + AMP (R05578, EC 6.1.1.17). Catalysed by glutamyl-tRNA synthetase: gltX (NRK68_24370).
* L-Glutamyl-tRNA(Glu) <=> (S)-4-Amino-5-oxopentanoate. L-Glutamyl-tRNA(Glu) + NADPH + H+ <=> (S)-4-Amino-5-oxopentanoate + tRNA(Glu) + NADP+ (R04109, EC 1.2.1.70). Catalysed by glutamyl-tRNA reductase: NRK68_19130.
* (S)-4-Amino-5-oxopentanoate <=> 5-Aminolevulinate. 5-Aminolevulinate <=> (S)-4-Amino-5-oxopentanoate (R02272, EC 5.4.3.8). Catalysed by glutamate-1-semialdehyde 2,1-aminomutase: hemL (NRK68_19435).
* 5-Aminolevulinate <=> Porphobilinogen. 2 5-Aminolevulinate <=> Porphobilinogen + 2 H2O (R00036, EC 4.2.1.24). Catalysed by porphobilinogen synthase: hemB (NRK68_19170).

The pathway described above: Microbial metabolism in diverse environments - Streptomyces yangpuensis
KEGG pathway syan01120
Class: Pathway map
